One subsystem of CL_bin_12_pep (JianfengLiu1/Biohydrogen_GEMs_iMeta), a genome-scale metabolic model of an organism or community that the file does not name: 28 reactions and 5 genes.
The model file names no subsystems; reactions are grouped by the subsystem or pathway that their identifiers have in BiGG, VMH, KEGG or MetaCyc, so a group may be only a fragment of its pathway.

- ATP [cytosol] + Co2+ [cytosol] + H2O [cytosol] → ADP [cytosol] + Co2+ [periplasm] + H+ [cytosol] + Phosphate [cytosol]. Cobalt (Co+2) ABC transporter (periplasm), encoded by CL_bin_12_GM000152.
- Co2+ [cytosol] + H+ [periplasm] → Co2+ [periplasm] + H+ [cytosol]. Cobalt (Co+2) transport out via proton antiport (periplasm), encoded by CL_bin_12_GM001560.
- Coprogen unloaded (no Fe(III)) + Iron (Fe3+) → Coprogen in the extracellular space. Coprogen Fe-loading reaction (spontaneaous), spontaneous (no gene).
- ATP [cytosol] + Copper [cytosol] + H2O [cytosol] → ADP [cytosol] + Copper [periplasm] + H+ [cytosol] + Phosphate [cytosol]. Copper (Cu+2) ABC transporter (periplasm) (EC 3.6.3.4), encoded by CL_bin_12_GM000152 or CL_bin_12_GM000886.
- 2-3-dihydroxybenzoylserine trimer + Iron (Fe3+) → 2-3-dihydroxybenzoylserine trimer-Fe-III in the extracellular space. 23dhbsz3 Fe III sequestration, spontaneous (no gene).
- Reduced FMN + Methanesulfonate + O2 → Formaldehyde + FMN C17H19N4O9P + H2O + H+ + Sulfite in the cytosol. FMNH2-dependent monooxygenase (methanesulfonate) (EC 1.14.14.34, 1.14.14.5), no gene assigned.
- 2 Citrate + Iron (Fe3+) → Fe(III)dicitrate in the extracellular space. Dicitrate Fe(III) binding (spontaneous), spontaneous (no gene).
- Iron (Fe3+) + Fe(III)hydoxamate, unloaded → Fe(III)hydroxamate in the extracellular space. Fe(III) hydroxamate Fe-loading reaction (spontaneaous), spontaneous (no gene).
- Enterochelin + Iron (Fe3+) → Fe-enterobactin in the extracellular space. Enterobactin Fe(III) binding (spontaneous), spontaneous (no gene).
- Iron (Fe3+) + Ferroxamine minus Fe(3) → Generic ferrioxamine-Fe-III in the extracellular space. Ferroxamine Fe3-loading reaction (spontaneous), spontaneous (no gene).
- 4 Fe2+ + 4 H+ + O2 → 4 Iron (Fe3+) + 2 H2O in the periplasm. Ferroxidase (EC 1.16.3.1), encoded by CL_bin_12_GM000264.
- ATP [cytosol] + Iron (Fe3+) [periplasm] + H2O [cytosol] → ADP [cytosol] + Iron (Fe3+) [cytosol] + H+ [cytosol] + Phosphate [cytosol]. Iron (III) transport via ABC system (periplasm to cytoplasm) (EC 3.6.3.30), no gene assigned.
- Hydrogen sulfide + 2 O2 → 2 H+ + Sulfate in the cytosol. Hydrogen sulfide oxidation, spontaneous (no gene).
- ATP [cytosol] + H2O [cytosol] + Mercury charged 2 [cytosol] → ADP [cytosol] + H+ [cytosol] + Mercury charged 2 [periplasm] + Phosphate [cytosol]. Mercury (Hg+2) ABC transporter (periplasm), encoded by CL_bin_12_GM000152.
- H+ [periplasm] + Potassium [cytosol] → H+ [cytosol] + Potassium [periplasm]. Potassium transport out via proton antiport (periplasm), no gene assigned.
- Ammonium [periplasm] ⇌ Ammonium [cytosol]. Ammonia reversible transport (periplasm), spontaneous (no gene).
- O2 [periplasm] ⇌ O2 [cytosol]. O2 transport via diffusion (periplasm), spontaneous (no gene).
- Iron (Fe3+) + Salmochelin-S2 → Salmochelin-S2-Fe-III in the extracellular space. Salmochelin s2 Fe III sequestration, spontaneous (no gene).
- Iron (Fe3+) + Salmochelin-S4 → Salmochelin-S4-Fe-III in the extracellular space. Salmochelin S4 Fe III binding spontaneous, spontaneous (no gene).
- ATP [cytosol] + Cadmium [cytosol] + H2O [cytosol] → ADP [cytosol] + Cadmium [periplasm] + H+ [cytosol] + Phosphate [cytosol]. Cadmium (Cd+2) ABC transporter (periplasm) (EC 3.6.3.3, 3.6.3.46), encoded by CL_bin_12_GM000152.
- Cadmium [periplasm] → Cadmium [cytosol]. Cadmium (+2) transport in via permease (no H+), no gene assigned.
- Cadmium [cytosol] + H+ [periplasm] → Cadmium [periplasm] + H+ [cytosol]. Cadmium (Cd+2) transport out via proton antiport (periplasm), encoded by CL_bin_12_GM001560.
- ATP [cytosol] + H2O [cytosol] + Nickel [cytosol] → ADP [cytosol] + H+ [cytosol] + Nickel [periplasm] + Phosphate [cytosol]. Nickle (Ni+2) ABC transporter (periplasm) (EC 3.6.3.24), encoded by CL_bin_12_GM000152.
- Nickel [periplasm] → Nickel [cytosol]. Nickel (+2) transport in via permease (no H+), no gene assigned.
- H+ [periplasm] + Nickel [cytosol] → H+ [cytosol] + Nickel [periplasm]. Nickle (Ni+2) transport out via proton antiport (periplasm), encoded by CL_bin_12_GM001560.
- ATP [cytosol] + H2O [cytosol] + Zinc [cytosol] → ADP [cytosol] + H+ [cytosol] + Phosphate [cytosol] + Zinc [periplasm]. Zinc (Zn+2) ABC transporter, efflux (periplasm) (EC 3.6.3.5), encoded by CL_bin_12_GM000152.
- ATP [cytosol] + H2O [cytosol] + Zinc [periplasm] → ADP [cytosol] + H+ [cytosol] + Phosphate [cytosol] + Zinc [cytosol]. Zinc (Zn+2) transport via ABC system (periplasm) (EC 3.6.3.5), encoded by CL_bin_12_GM001129.
- H+ [periplasm] + Zinc [cytosol] → H+ [cytosol] + Zinc [periplasm]. Zinc (Zn+2) transport out via proton antiport (periplasm), encoded by CL_bin_12_GM001560.

Subsystem: Inorganic Ion Transport and Metabolism